# Cardiolipin Biosynthesis CL(16:1(9Z)/20:5(5Z,8Z,11Z,14Z,17Z)/18:4(6Z,9Z,12Z,15Z)/16:0) (SMP0285558)

Organism: Mus musculus
Category: Metabolite Pathway / Metabolic

## Summary
Cardiolipin (CL) is an important component of the inner mitochondrial membrane where it constitutes about 20% of the total lipid composition. It is essential for the optimal function of numerous enzymes that are involved in mitochondrial energy metabolism (Wikipedia). Cardiolipin biosynthesis occurs mainly in the mitochondria, but there also exists an alternative synthesis route for CDP-diacylglycerol that takes place in the endoplasmic reticulum. This second route may supplement this pathway. All membrane-localized enzymes are coloured dark green in the image. First, dihydroxyacetone phosphate (or glycerone phosphate) from glycolysis is used by the cytosolic enzyme glycerol-3-phosphate dehydrogenase [NAD(+)] to synthesize sn-glycerol 3-phosphate. Second, the mitochondrial outer membrane enzyme glycerol-3-phosphate acyltransferase esterifies an acyl-group to the sn-1 position of sn-glycerol 3-phosphate to form 1-acyl-sn-glycerol 3-phosphate (lysophosphatidic acid or LPA). Third, the enzyme 1-acyl-sn-glycerol-3-phosphate acyltransferase converts LPA into phosphatidic acid (PA or 1,2-diacyl-sn-glycerol 3-phosphate) by esterifying an acyl-group to the sn-2 position of the glycerol backbone. PA is then transferred to the inner mitochondrial membrane to continue cardiolipin synthesis. Fourth, magnesium-dependent phosphatidate cytidylyltransferase catalyzes the conversion of PA into CDP-diacylglycerol. Fifth, CDP-diacylglycerol--glycerol-3-phosphate 3-phosphatidyltransferase synthesizes phosphatidylglycerophosphate (PGP). Sixth, phosphatidylglycerophosphatase and protein-tyrosine phosphatase dephosphorylates PGP to form phosphatidylglycerol (PG). Last, cardiolipin synthase catalyzes the synthesis of cardiolipin by transferring a phosphatidyl group from a second CDP-diacylglycerol to PG. It requires a divalent metal cation cofactor.

## Proteins
Glycerol-3-phosphate dehydrogenase [NAD(+)], cytoplasmic (Gpd1, P13707); Glycerol-3-phosphate dehydrogenase [NAD(+)], cytoplasmic (Gpd1, Q5DTS5); 1-Acyl-sn-glycerol-3-phosphate acyltransferase epsilon (Agpat5, Q9D1E8); 1-acyl-sn-glycerol-3-phosphate acyltransferase epsilon (Agpat5, Q8CGN6); Phosphatidate cytidylyltransferase 2 (Cds2, Q99L43); Phosphatidate cytidylyltransferase 2 (Cds2, Q6NSU1); CDP-diacylglycerol--glycerol-3-phosphate 3-phosphatidyltransferase, mitochondrial (Pgs1, Q8BHF7); CDP-diacylglycerol--glycerol-3-phosphate 3-phosphatidyltransferase, mitochondrial (Pgs1, Q8R4R7); Phosphatidylglycerophosphatase and protein-tyrosine phosphatase 1 (Ptpmt1, Q66GT5); Phosphatidylglycerophosphatase and protein-tyrosine phosphatase 1 (Ptpmt1, Q9D622); Glycerol-3-phosphate acyltransferase; Cardiolipin synthase

## Genes in the diagram
Gpam, Crls1

## Metabolites
CDP-DG(16:1(9Z)/20:5(5Z,8Z,11Z,14Z,17Z)); Coenzyme A; Cytidine monophosphate; Cytidine triphosphate; Dihydroxyacetone phosphate; Eicosapentaenoyl-CoA; Glycerol 3-phosphate; Hydrogen Ion; LysoPA(16:1(9Z)/0:0); NAD; NADH; PA(16:1(9Z)/20:5(5Z,8Z,11Z,14Z,17Z)); PG(16:0/16:0); PGP(16:1(9Z)/20:5(5Z,8Z,11Z,14Z,17Z)); Phosphate; Pyrophosphate; Water

## Reactions among these elements
1. Dihydroxyacetone phosphate + NADH => Glycerol 3-phosphate + NAD; catalyst: Glycerol-3-phosphate dehydrogenase [NAD(+)], cytoplasmic (Gpd1)
2. CDP-DG(16:1(9Z)/20:5(5Z,8Z,11Z,14Z,17Z)) + Glycerol 3-phosphate => PGP(16:1(9Z)/20:5(5Z,8Z,11Z,14Z,17Z)) + Cytidine monophosphate; catalyst: CDP-diacylglycerol--glycerol-3-phosphate 3-phosphatidyltransferase, mitochondrial
3. LysoPA(16:1(9Z)/0:0) + Eicosapentaenoyl-CoA => Coenzyme A + PA(16:1(9Z)/20:5(5Z,8Z,11Z,14Z,17Z)); catalyst: 1-Acyl-sn-glycerol-3-phosphate acyltransferase epsilon

## References
PMID 3027100, PMID 3755721, PMID 3015943, PMID 1721057, PMID 16682971, PMID 16141072